Fatty acid biosynthesis in [Eubacterium] sp. CAG:115 (metagenomic species pangenome msp_0047)
Subsystem of Gut microbiome atlas model msp_0047, a genome-scale metabolic model of [Eubacterium] sp. CAG:115 (metagenomic species pangenome msp_0047). It holds 38 reactions.
The model file names no subsystems; reactions are grouped by the subsystem or pathway that their identifiers have in BiGG, VMH, KEGG or MetaCyc, so a group may be only a fragment of its pathway.

reaction | equation | compartment | EC | gene rule | PMID
Acetyl-CoA:carbon-dioxide ligase (ADP-forming) | ATP + Acetyl-CoA + H2CO3 <-> ADP + Phosphate + H+ + Malonyl-CoA | cytosol | 6.4.1.2 | - | -
malonyl-ACP:[acyl-carrier-protein] transferase | Malonyl-CoA + ACP <-> CoA + Malonyl-acyl-carrierprotein- | cytosol | 2.3.1.0, 2.3.1.39, 2.3.1.85, 2.3.1.86 | - | -
Octanoyl-[acyl-carrier protein]:malonyl-[acyl-carrier-protein] | H+ + Octanoyl-ACP + Malonyl-acyl-carrierprotein- -> CO2 + 3-oxodecanoyl-acp + ACP | cytosol | 2.3.1.41, 2.3.1.85, 2.3.1.86, 2.3.1.179, 2.3.1.180 | - | -
(3R)-3-Hydroxydecanoyl-[acyl-carrier-protein]:NADP+ oxidoreductase | NADPH + H+ + 3-oxodecanoyl-acp -> NADP + (R)-3-Hydroxydecanoyl-[acyl-carrier protein] | cytosol | 1.1.1.100, 2.3.1.85, 2.3.1.86 | - | -
(3R)-3-Hydroxybutanoyl-[acyl-carrier-protein] hydro-lyase | (R)-3-Hydroxydecanoyl-[acyl-carrier protein] <-> H2O + (2E)-Decenoyl-[acp] | cytosol | 2.3.1.85, 2.3.1.86, 4.2.1.58, 4.2.1.60, 4.2.1.61 | - | -
Decanoyl-[acyl-carrier protein]:malonyl-CoA | NADH + H+ + (2E)-Decenoyl-[acp] -> NAD + Decanoyl-ACP | cytosol | 1.3.1.9, 2.3.1.86 | - | -
Decanoyl-[acyl-carrier protein]:malonyl-[acyl-carrier-protein] | H+ + Decanoyl-ACP + Malonyl-acyl-carrierprotein- -> CO2 + 3-oxododecanoyl-acp + ACP | cytosol | 2.3.1.41, 2.3.1.85, 2.3.1.86, 2.3.1.179, 2.3.1.180 | - | -
(3R)-3-Hydroxydodecanoyl-[acyl-carrier-protein]:NADP+ oxidoreductase | NADPH + H+ + 3-oxododecanoyl-acp -> NADP + D-3-Hydroxydodecanoyl-[acp] | cytosol | 1.1.1.100, 2.3.1.85, 2.3.1.86 | - | -
(3R)-3-Hydroxybutanoyl-[acyl-carrier-protein] hydro-lyase | D-3-Hydroxydodecanoyl-[acp] <-> H2O + (2E)-Dodecenoyl-[acp] | cytosol | 2.3.1.85, 2.3.1.86, 4.2.1.58, 4.2.1.60, 4.2.1.61 | - | -
Dodecanoyl-[acyl-carrier protein]:malonyl-CoA | NADH + H+ + (2E)-Dodecenoyl-[acp] -> NAD + Dodecanoyl-ACP | cytosol | 1.3.1.9, 2.3.1.86 | - | -
dodecanoyl-[acyl-carrier-protein]:malonyl-[acyl-carrier-protein] | H+ + Dodecanoyl-ACP + Malonyl-acyl-carrierprotein- -> CO2 + 3-oxotetradecanoyl-acp + ACP | cytosol | 2.3.1.41, 2.3.1.85, 2.3.1.86, 2.3.1.179, 2.3.1.180 | - | -
(3R)-3-Hydroxytetradecanoyl-[acyl-carrier-protein]:NADP+ | NADPH + H+ + 3-oxotetradecanoyl-acp -> NADP + HMA | cytosol | 1.1.1.100, 2.3.1.85, 2.3.1.86 | - | -
(3R)-3-Hydroxypalmitoyl-[acyl-carrier-protein] hydro-lyase | HMA <-> H2O + (2E)-Tetradecenoyl-[acp] | cytosol | 2.3.1.85, 2.3.1.86, 4.2.1.61 | - | -
Tetradecanoyl-[acyl-carrier protein]:malonyl-CoA | NADH + H+ + (2E)-Tetradecenoyl-[acp] -> NAD + Myristoyl-ACP | cytosol | 1.3.1.9, 2.3.1.86 | - | -
Tetradecanoyl-[acyl-carrier protein]:malonyl-[acyl-carrier-protein] | H+ + Myristoyl-ACP + Malonyl-acyl-carrierprotein- -> CO2 + 3-oxohexadecanoyl-acp + ACP | cytosol | 2.3.1.41, 2.3.1.85, 2.3.1.86, 2.3.1.179, 2.3.1.180 | - | -
(3R)-3-Hydroxypalmitoyl-[acyl-carrier-protein]:NADP+ oxidoreductase | NADPH + H+ + 3-oxohexadecanoyl-acp -> NADP + R-3-hydroxypalmitoyl-acyl-carrierprotein- | cytosol | 1.1.1.100, 2.3.1.85, 2.3.1.86 | - | -
(3R)-3-Hydroxypalmitoyl-[acyl-carrier-protein] hydro-lyase | R-3-hydroxypalmitoyl-acyl-carrierprotein- <-> H2O + (2E)-Hexadecenoyl-[acp] | cytosol | 2.3.1.85, 2.3.1.86, 4.2.1.61 | - | -
Hexadecanoyl-[acyl-carrier protein]:malonyl-CoA | NADH + H+ + (2E)-Hexadecenoyl-[acp] -> NAD + hexadecanoyl-acp | cytosol | 1.3.1.9, 2.3.1.86 | - | -
Dodecanoyl-[acyl-carrier-protein] hydrolase | H2O + Dodecanoyl-ACP -> H+ + ddca + ACP | cytosol | 3.1.2.21, 3.1.2.14 | - | -
fatty-acyl-ACP hydrolase | H2O + Decanoyl-ACP -> H+ + Decanoate + ACP | cytosol | 3.1.2.14, 3.1.2.- | - | -
butyryl-[acyl-carrier protein]:malonyl-[acyl-carrier-protein] | H+ + Butyryl-ACP + Malonyl-acyl-carrierprotein- -> CO2 + 3-Oxohexanoyl-[acp] + ACP | cytosol | 2.3.1.41, 2.3.1.85, 2.3.1.86, 2.3.1.179, 2.3.1.180 | - | -
(3R)-3-Hydroxyhexanoyl-[acyl-carrier-protein]:NADP+ oxidoreductase | NADPH + H+ + 3-Oxohexanoyl-[acp] -> NADP + D-3-Hydroxyhexanoyl-[acp] | cytosol | 1.1.1.100, 2.3.1.85, 2.3.1.86 | - | -
(3R)-3-Hydroxybutanoyl-[acyl-carrier-protein] hydro-lyase | D-3-Hydroxyhexanoyl-[acp] <-> H2O + (2E)-Hexenoyl-[acp] | cytosol | 2.3.1.85, 2.3.1.86, 4.2.1.58 | - | -
Hexanoyl-[acyl-carrier protein]:malonyl-CoA | NADH + H+ + (2E)-Hexenoyl-[acp] -> NAD + Hexanoyl-ACP | cytosol | 1.3.1.9, 2.3.1.86 | - | -
hexanoyl-[acyl-carrier protein]:malonyl-[acyl-carrier-protein] | H+ + Hexanoyl-ACP + Malonyl-acyl-carrierprotein- -> CO2 + 3-oxooctanoyl-acp + ACP | cytosol | 2.3.1.41, 2.3.1.85, 2.3.1.86, 2.3.1.179, 2.3.1.180 | - | -
(3R)-3-Hydroxyoctanoyl-[acyl-carrier-protein]:NADP+ oxidoreductase | NADPH + H+ + 3-oxooctanoyl-acp -> NADP + (R)-3-Hydroxyoctanoyl-[acyl-carrier protein] | cytosol | 1.1.1.100, 2.3.1.85, 2.3.1.86 | - | -
(3R)-3-Hydroxybutanoyl-[acyl-carrier-protein] hydro-lyase | (R)-3-Hydroxyoctanoyl-[acyl-carrier protein] <-> H2O + (2E)-Octenoyl-[acp] | cytosol | 2.3.1.85, 2.3.1.86, 4.2.1.58, 4.2.1.59, 4.2.1.61 | - | -
Octanoyl-[acyl-carrier protein]:malonyl-CoA | NADH + H+ + (2E)-Octenoyl-[acp] -> NAD + Octanoyl-ACP | cytosol | 1.3.1.9, 2.3.1.86 | - | -
fatty-acyl-ACP hydrolase | H2O + Octanoyl-ACP -> H+ + octanoate + ACP | cytosol | 3.1.2.14, 3.1.2.- | - | -
Acyl-[acyl-carrier-protein]:malonyl-[acyl-carrier-protein] | H+ + Malonyl-acyl-carrierprotein- + Acetyl-ACP -> CO2 + Acetoacetyl-ACP + ACP | cytosol | 2.3.1.41, 2.3.1.85, 2.3.1.86, 2.3.1.179, 2.3.1.180 | - | -
(3R)-3-Hydroxybutanoyl-[acyl-carrier protein]:NADP+ oxidoreductase | NADP + (R)-3-Hydroxybutanoyl-[acyl-carrier protein] <-> NADPH + H+ + Acetoacetyl-ACP | cytosol | 1.1.1.100, 2.3.1.85, 2.3.1.86 | - | -
Palmitate:CoA ligase (AMP-forming) | ATP + CoA + H+ + Palmitate -> PPi + AMP + Palmitoyl-CoA | cytosol | 6.2.1.3 | - | -
(3R)-3-Hydroxybutanoyl-[acyl-carrier-protein] hydro-lyase | (R)-3-Hydroxybutanoyl-[acyl-carrier protein] <-> H2O + But-2-enoyl-[acyl-carrier protein] | cytosol | 4.2.1.58 | - | -
Butyryl-[acyl-carrier protein]:malonyl-CoA | NADH + H+ + But-2-enoyl-[acyl-carrier protein] -> NAD + Butyryl-ACP | cytosol | 1.3.1.9, 2.3.1.86 | - | -
Oleoyl-[acyl-carrier-protein] hydrolase | H2O + Octadecenoyl-ACP -> H+ + Oleate + ACP | cytosol | 3.1.2.14 | - | -
3oxoacyl-acp reductase (c18:0) | NADPH + H+ + 3-Oxostearoyl-[acp] -> NADP + 3-Hydroxystearoyl-[acp] | cytosol | 1.1.1.100 | - | -
3hydroxyacyl-acp dehydratase (c18:0) | H2O + (2E)-Octadecenoyl-[acp] -> 3-Hydroxystearoyl-[acp] | cytosol | 4.2.1.- | - | -
fatty-acyl-ACP hydrolase | H2O + Octadecanoyl-ACP -> H+ + ocdca + ACP | cytosol | 3.1.2.14 | - | -